Riboflavin metabolism in Lacticaseibacillus paracasei
Subsystem of Lactobacillus paracasei strain CAUH35 (Tjmoutinho/Lactobacillus), a genome-scale metabolic model of Lacticaseibacillus paracasei. It holds 3 reactions and 2 genes.
The model file names no subsystems; reactions are grouped by the subsystem or pathway that their identifiers have in BiGG, VMH, KEGG or MetaCyc, so a group may be only a fragment of its pathway.

- ATP + Riboflavin ⇌ ADP + FMN + H+ in the cytosol. ATP:riboflavin 5'-phosphotransferase (EC 2.7.1.26), encoded by 1597_._19_._peg_._1544 and 1597_._19_._peg_._1544.
- ATP + FMN → PPi + FAD in the cytosol. ATP:FMN adenylyltransferase (EC 2.7.7.2), encoded by 1597_._19_._peg_._1544 and 1597_._19_._peg_._1544.
- H2O + H+ + 2,5-Diamino-6-(5'-phosphoribosylamino)-4-pyrimidineone → NH3 + 5-Amino-6--5-phosphoribosylaminouracil in the cytosol. 2,5-Diamino-6-hydroxy-4-(5-phosphoribosylamino)-pyrimidine 2-aminohydrolase (EC 3.5.4.26), encoded by 1597_._19_._peg_._1109.

Genes: 1597_._19_._peg_._1544, 1597_._19_._peg_._1109